Model Exported from COBRA Toolbox (Chao-NNU/Pan-genome-sacle-metabolic-model-of-Aspergillus): Reactions with no subsystem (part 5 of 6)
Organism: Aspergillus fumigatus
1226 reactions and 535 genes.

825. 3-hydroxyacyl-CoA dehydrogenase (1.1.1.35|1.1.1.211), EC 2.3.1.16
   (R)-3-hydroxy-(8Z,11Z)-tetradecadienoyl-CoA + H+ + NAD(1-) → 3-oxo-(8Z,11Z)-tetradecadienoyl-CoA + NADH(2-)  (peroxisome)
   Genes: KAH2007272.1 or KAH2016635.1 or KAH2009539.1 or KAH2005045.1

826. 3-ketoacyl-CoA thiolase (2.3.1.16)
   3-oxo-(8Z,11Z)-tetradecadienoyl-CoA + coenzyme A(4-) → (6Z,9Z)-dodecadienoyl-CoA + acetyl-CoA(4-) + 2 H+  (peroxisome)
   Genes: KAH2007272.1 or KAH2016635.1 or KAH2009539.1 or KAH2005045.1

827. acyl-CoA oxidase (1.3.3.6)
   (6Z,9Z)-dodecadienoyl-CoA + 2 H+ + dioxygen → (2E,6Z,9Z)-dodecatrienoyl-CoA + hydrogen peroxide  (peroxisome)
   Genes: KAH2013147.1

828. enoyl-CoA hydratase (4.2.1.17|4.2.1.74), EC 1.1.1.35, 2.3.1.16
   (2E,6Z,9Z)-dodecatrienoyl-CoA + H2O → (R)-3-hydroxy-(6Z,9Z)-dodecadienoyl-CoA  (peroxisome)
   Genes: KAH2007272.1 or KAH2016635.1 or KAH2009539.1 or KAH2005045.1

829. 3-hydroxyacyl-CoA dehydrogenase (1.1.1.35|1.1.1.211), EC 2.3.1.16
   (R)-3-hydroxy-(6Z,9Z)-dodecadienoyl-CoA + H+ + NAD(1-) → 3-oxo-(6Z,9Z)-dodecadienoyl-CoA + NADH(2-)  (peroxisome)
   Genes: KAH2007272.1 or KAH2016635.1 or KAH2009539.1 or KAH2005045.1

830. 3-ketoacyl-CoA thiolase (2.3.1.16)
   3-oxo-(6Z,9Z)-dodecadienoyl-CoA + coenzyme A(4-) → (4Z,7Z)-decadienoyl-CoA + acetyl-CoA(4-)  (peroxisome)
   Genes: KAH2007272.1 or KAH2016635.1 or KAH2009539.1 or KAH2005045.1

831. acyl-CoA oxidase (1.3.3.6)
   (4Z,7Z)-decadienoyl-CoA + dioxygen → (2E,4Z,7Z)-decatrienoyl-CoA + hydrogen peroxide + 2 H+  (peroxisome)
   Genes: KAH2013147.1

832. 2.4-dienoyl-CoA reductase (NADPH) (1.3.1.34)
   (2E,4Z,7Z)-decatrienoyl-CoA + H+ + NADPH(4-) → (3E,7Z)-decadienoyl-CoA + NADP(3-)  (peroxisome)
   Genes: KAH2017530.1

833. Delta3-Delta2-enoyl-CoA isomerase (5.3.3.8)
   (3E,7Z)-decadienoyl-CoA ⇌ (2E,7Z)-decadienoyl-CoA  (peroxisome)
   Genes: KAH2014151.1

834. enoyl-CoA hydratase (4.2.1.17|4.2.1.74), EC 1.1.1.35, 2.3.1.16
   (2E,7Z)-decadienoyl-CoA + H2O → (R)-3-hydroxy-(7Z)-decenoyl-CoA  (peroxisome)
   Genes: KAH2007272.1 or KAH2016635.1 or KAH2009539.1 or KAH2005045.1

835. 3-hydroxyacyl-CoA dehydrogenase (1.1.1.35|1.1.1.211), EC 2.3.1.16
   (R)-3-hydroxy-(7Z)-decenoyl-CoA + NAD(1-) → 3-oxo-(7Z)-decenoyl-CoA + H+ + NADH(2-)  (peroxisome)
   Genes: KAH2007272.1 or KAH2016635.1 or KAH2009539.1 or KAH2005045.1

836. 3-ketoacyl-CoA thiolase (2.3.1.16)
   3-oxo-(7Z)-decenoyl-CoA + coenzyme A(4-) → (5Z)-octenoyl-CoA + acetyl-CoA(4-) + 2 H+  (peroxisome)
   Genes: KAH2007272.1 or KAH2016635.1 or KAH2009539.1 or KAH2005045.1

837. acyl-CoA oxidase (1.3.3.6)
   (5Z)-octenoyl-CoA + dioxygen → (2E,5Z)-octadienoyl-CoA + hydrogen peroxide  (peroxisome)
   Genes: KAH2013147.1

838. Delta3-Delta2-enoyl-CoA isomerase (5.3.3.8)
   (2E,5Z)-octadienoyl-CoA ⇌ (3E,5Z)-octadienoyl-CoA  (peroxisome)
   Genes: KAH2014151.1

839. Delta3-Delta2-enoyl-CoA isomerase (5.3.3.8)
   (3E,5Z)-octadienoyl-CoA ⇌ (2E,4Z)-octadienoyl-CoA  (peroxisome)
   Genes: KAH2014151.1

840. 2.4-dienoyl-CoA reductase (NADPH) (1.3.1.34)
   (2E,4Z)-octadienoyl-CoA + H+ + NADPH(4-) → (3E)-octenoyl-CoA + NADP(3-)  (peroxisome)
   Genes: KAH2017530.1

841. Delta3-Delta2-enoyl-CoA isomerase (5.3.3.8)
   (3E)-octenoyl-CoA ⇌ (2E)-octenoyl-CoA  (peroxisome)
   Genes: KAH2014151.1

842. enoyl-CoA hydratase (4.2.1.17|4.2.1.74), EC 1.1.1.35, 2.3.1.16
   (2E)-octenoyl-CoA + H2O + 2 H+ → (R)-3-hydroxy-octanoyl-CoA  (peroxisome)
   Genes: KAH2007272.1 or KAH2016635.1 or KAH2009539.1 or KAH2005045.1

843. 3-hydroxyacyl-CoA dehydrogenase (1.1.1.35|1.1.1.211), EC 2.3.1.16
   (R)-3-hydroxy-octanoyl-CoA + NAD(1-) → 3-oxo-octanoyl-CoA + 3 H+ + NADH(2-)  (peroxisome)
   Genes: KAH2007272.1 or KAH2016635.1 or KAH2009539.1 or KAH2005045.1

844. 3-ketoacyl-CoA thiolase (2.3.1.16)
   3-oxo-octanoyl-CoA + coenzyme A(4-) → acetyl-CoA(4-) + hexanoyl-CoA(4-)  (peroxisome)
   Genes: KAH2007272.1 or KAH2016635.1 or KAH2009539.1 or KAH2005045.1

845. acyl-CoA hydrolase (3.1.2.2|3.1.2.20)
   H2O + hexanoyl-CoA(4-) → coenzyme A(4-) + H+ + hexanoate  (peroxisome)
   Genes: KAH2012639.1

846. long-chain-fatty-acid:CoA ligase (AMP-forming) (6.2.1.3)
   (9Z)-oleate + ATP(4-) + coenzyme A(4-) → (9Z)-oleoyl-CoA + AMP(2-) + H+ + diphosphate(3-)  (peroxisome)
   Genes: KAH2016405.1 or KAH2014797.1

847. oleoyl-CoA hydrolase (3.1.2.2|3.1.2.20)
   (9Z)-oleoyl-CoA + H2O → (9Z)-oleate + coenzyme A(4-)  (peroxisome)
   Genes: KAH2012639.1

848. long-chain-fatty-acid:CoA ligase (AMP-forming) (6.2.1.3)
   ATP(4-) + coenzyme A(4-) + decanoate → AMP(2-) + decanoyl-CoA + diphosphate(3-)  (peroxisome)
   Genes: KAH2016405.1 or KAH2014797.1

849. acyl-CoA oxidase (1.3.3.6)
   decanoyl-CoA + dioxygen → (2E)-decenoyl-CoA + hydrogen peroxide  (peroxisome)
   Genes: KAH2013147.1

850. long-chain-fatty-acid:CoA ligase (AMP-forming) (6.2.1.3)
   ATP(4-) + coenzyme A(4-) + dodecanoate → AMP(2-) + dodecanoyl-CoA + diphosphate(3-)  (peroxisome)
   Genes: KAH2016405.1 or KAH2014797.1

851. acyl-CoA hydrolase (3.1.2.2|3.1.2.20), EC 3.1.2.19
   dodecanoyl-CoA + H2O → coenzyme A(4-) + dodecanoate + H+  (peroxisome)
   Genes: KAH2012639.1

852. long-chain-fatty-acid:CoA ligase (AMP-forming) (6.2.1.3)
   ATP(4-) + coenzyme A(4-) + tridecanoate → AMP(2-) + diphosphate(3-) + tridecanoyl-CoA  (peroxisome)
   Genes: KAH2016405.1 or KAH2014797.1

853. acyl-CoA hydrolase (3.1.2.2|3.1.2.20)
   H2O + tridecanoyl-CoA → coenzyme A(4-) + H+ + tridecanoate  (peroxisome)
   Genes: KAH2012639.1

854. long-chain-fatty-acid:CoA ligase (AMP-forming) (6.2.1.3)
   ATP(4-) + coenzyme A(4-) + tetradecanoate → AMP(2-) + diphosphate(3-) + myristoyl-CoA(4-)  (peroxisome)
   Genes: KAH2016405.1 or KAH2014797.1

855. long-chain fatty-acyl-CoA hydrolase (3.1.2.2|3.1.2.20)
   H2O + myristoyl-CoA(4-) → coenzyme A(4-) + H+ + tetradecanoate  (peroxisome)
   Genes: KAH2012639.1

856. long-chain-fatty-acid---CoA ligase (6.2.1.3)
   ATP(4-) + coenzyme A(4-) + palmitate → AMP(2-) + palmitoyl-CoA(4-) + diphosphate(3-)  (peroxisome)
   Genes: KAH2016405.1 or KAH2014797.1

857. palmitoyl-CoA hydrolase (3.1.2.2|3.1.2.22)
   H2O + palmitoyl-CoA(4-) → coenzyme A(4-) + H+ + palmitate  (peroxisome)
   Genes: KAH2012639.1

858. long-chain-fatty-acid---CoA ligase (6.2.1.3)
   (9Z)-hexadecenoate + ATP(4-) + coenzyme A(4-) → (9Z)-palmitoleoyl-CoA + AMP(2-) + diphosphate(3-)  (peroxisome)
   Genes: KAH2016405.1 or KAH2014797.1

859. palmitoyl-CoA hydrolase (3.1.2.2|3.1.2.20)
   (9Z)-palmitoleoyl-CoA + H2O → (9Z)-hexadecenoate + coenzyme A(4-) + H+  (peroxisome)
   Genes: KAH2012639.1

860. long-chain-fatty-acid---CoA ligase (6.2.1.3)
   ATP(4-) + coenzyme A(4-) + H+ + stearate → AMP(2-) + diphosphate(3-) + stearoyl-CoA(4-)  (peroxisome)
   Genes: KAH2016405.1 or KAH2014797.1

861. stearoyl-CoA hydrolase (3.1.2.2|3.1.2.20)
   H2O + stearoyl-CoA(4-) → coenzyme A(4-) + 2 H+ + stearate  (peroxisome)
   Genes: KAH2012639.1

862. long-chain-fatty-acid---CoA ligase (6.2.1.3)
   ATP(4-) + behenate + coenzyme A(4-) → AMP(2-) + behenoyl-CoA(4-) + diphosphate(3-)  (peroxisome)
   Genes: KAH2016405.1 or KAH2014797.1

863. Docosanoyl-CoA + H2O <=> CoA + Docosanoic acid (3.1.2.-)
   behenoyl-CoA(4-) + H2O → behenate + coenzyme A(4-) + H+  (peroxisome)

864. long-chain-fatty-acid---CoA ligase (6.2.1.3)
   ATP(4-) + coenzyme A(4-) + cerotate → AMP(2-) + hexacosanoyl-CoA + diphosphate(3-)  (peroxisome)
   Genes: KAH2016405.1 or KAH2014797.1

865. acyl-CoA oxidase (1.3.3.6)
   hexacosanoyl-CoA + dioxygen → (2E)-hexacosenoyl-CoA + hydrogen peroxide  (peroxisome)
   Genes: KAH2013147.1

866. enoyl-CoA hydratase (4.2.1.17|4.2.1.74), EC 1.1.1.35, 2.3.1.16
   (2E)-hexacosenoyl-CoA + H2O → (R)-3-hydroxy-hexacosanoyl-CoA  (peroxisome)
   Genes: KAH2007272.1 or KAH2016635.1 or KAH2009539.1 or KAH2005045.1

867. long-chain-fatty-acid---CoA ligase (6.2.1.3)
   ATP(4-) + coenzyme A(4-) + octanoate → AMP(2-) + octanoyl-CoA(4-) + diphosphate(3-)  (peroxisome)
   Genes: KAH2016405.1 or KAH2014797.1

868. acyl-CoA hydrolase (3.1.2.2|3.1.2.20)
   H2O + octanoyl-CoA(4-) → coenzyme A(4-) + H+ + octanoate  (peroxisome)
   Genes: KAH2012639.1

869. CoA nucleotidohydrolase (3.6.1.-)
   coenzyme A(4-) + H2O → 2 H+ + D-pantetheine 4'-phosphate(2-) + adenosine 3',5'-bismonophosphate(4-)  (peroxisome)

870. ATP:pantetheine-4'-phosphate adenylyltransferase (2.7.7.3)
   ATP(4-) + H+ + D-pantetheine 4'-phosphate(2-) → 3'-dephospho-CoA(2-) + diphosphate(3-)  (peroxisome)
   Genes: KAH2018866.1

871. ATP:dephospho-CoA 3'-phosphotransferase (2.7.1.24)
   ATP(4-) + 3'-dephospho-CoA(2-) → ADP(3-) + coenzyme A(4-) + H+  (peroxisome)
   Genes: KAH2012899.1

872. Succinate:CoA ligase (ADP-forming) (6.2.1.5)
   ADP(3-) + phosphate + succinyl-CoA ⇌ ATP(4-) + coenzyme A(4-) + succinate(2-)  (peroxisome)
   Genes: KAH2011546.1

873. ATP:1-phosphatidyl-1D-myo-inositol 3-phosphotransferase (2.7.1.137|2.7.1.154)
   ATP(4-) + 1-phosphatidyl-1D-myo-inositol(1-) → ADP(3-) + H+ + 1-phosphatidyl-1D-myo-inositol 3-phosphate(3-)  (peroxisome)
   Genes: KAH2006612.1

874. 1-Phosphatidyl-1D-myo-inositol 3-phosphate 3-phosphohydrolase (3.1.3.64|3.1.3.67)
   H2O + 1-phosphatidyl-1D-myo-inositol 3-phosphate(3-) → phosphate + 1-phosphatidyl-1D-myo-inositol(1-)  (peroxisome)
   Genes: KAH2016279.1

875. adipate-CoA ligase (6.2.1.-)
   adipate(2-) + ATP(4-) + coenzyme A(4-) → adipoyl-CoA(5-) + AMP(2-) + diphosphate(3-)  (peroxisome)

876. Succinate--adipate CoA-transferase
   adipate(2-) + succinyl-CoA ⇌ adipoyl-CoA(5-) + succinate(2-)  (peroxisome)
   Genes: KAH2015402.1

877. Acetate:CoA ligase (AMP-forming) (6.2.1.1)
   acetate + ATP(4-) + coenzyme A(4-) → acetyl-CoA(4-) + AMP(2-) + diphosphate(3-)  (peroxisome)
   Genes: KAH2016626.1

878. long-chain-fatty-acid:CoA ligase (AMP-forming) (6.2.1.3)
   (3Z)-octenoate + ATP(4-) + coenzyme A(4-) → (3Z)-octenoyl-CoA + AMP(2-) + diphosphate(3-)  (peroxisome)
   Genes: KAH2016405.1 or KAH2014797.1

879. Delta3-Delta2-enoyl-CoA isomerase (5.3.3.8)
   (3Z)-octenoyl-CoA ⇌ (2E)-octenoyl-CoA  (peroxisome)
   Genes: KAH2014151.1

880. long-chain-fatty-acid---CoA ligase (6.2.1.3)
   arachidate + ATP(4-) + coenzyme A(4-) → AMP(2-) + icosanoyl-CoA(4-) + diphosphate(3-)  (peroxisome)
   Genes: KAH2016405.1 or KAH2014797.1

881. long-chain-fatty-acid---CoA ligase (6.2.1.3)
   ATP(4-) + coenzyme A(4-) + lignocerate → AMP(2-) + diphosphate(3-) + tetracosanoyl-CoA  (peroxisome)
   Genes: KAH2016405.1 or KAH2014797.1

882. adenosine-3'.5'-bisphosphate 3'-phosphohydrolase (3.1.3.7)
   H2O + adenosine 3',5'-bismonophosphate(4-) → AMP(2-) + phosphate  (peroxisome)
   Genes: KAH2017638.1 or KAH2011274.1

883. acyl-CoA oxidase (1.3.3.6)
   dioxygen + octanoyl-CoA(4-) → (2E)-octenoyl-CoA + hydrogen peroxide  (peroxisome)
   Genes: KAH2013147.1

884. acyl-CoA desaturase (1.14.19.1)
   2 ferrocytochrome b5 + 2 H+ + dioxygen + stearoyl-CoA(4-) → (9Z)-oleoyl-CoA + 2 ferricytochrome b5 + 2 H2O  (peroxisome)
   Genes: KAH2017117.1

885. Isocitrate:NADP+ oxidoreductase (decarboxylating) (1.1.1.42)
   isocitric acid + NADP(3-) → 2-oxoglutarate + CO2 + NADPH(4-)  (peroxisome)
   Genes: KAH2009858.1

886. L-glutamate:NADP+ oxidoreductase (deaminating) (1.4.1.3|1.4.1.4|1.4.1.13)
   2-oxoglutarate + H+ + NADPH(4-) + ammonium → L-glutamate + H2O + NADP(3-)  (peroxisome)
   Genes: KAH2012141.1

887. L-glutamate:NAD+ oxidoreductase (deaminating) (1.4.1.2|1.4.1.3)
   L-glutamate + H2O + NAD(1-) → 2-oxoglutarate + H+ + NADH(2-) + ammonium  (peroxisome)
   Genes: KAH2014399.1

888. (S)-Malate:NADP+ oxidoreductase(oxaloacetate-decarboxylating) (1.1.1.40)
   (S)-malate + NADP(3-) → CO2 + NADPH(4-) + pyruvate  (peroxisome)
   Genes: KAH2013457.1

889. 4-Hydroxyphenylacetaldehyde:NADP+ oxidoreductase (1.2.1.5)
   (4-hydroxyphenyl)acetate + 2 H+ + NADPH(4-) → (4-hydroxyphenyl)acetaldehyde + H2O + NADP(3-)  (peroxisome)
   Genes: KAH2013888.1 or KAH2010954.1 or KAH2006591.1 or KAH2011487.1 or KAH2018861.1

890. 4-Hydroxyphenylacetaldehyde:NAD+ oxidoreductase (1.2.1.5|1.2.1.29|1.2.1.53)
   (4-hydroxyphenyl)acetaldehyde + H2O + NAD(1-) → (4-hydroxyphenyl)acetate + 2 H+ + NADH(2-)  (peroxisome)
   Genes: KAH2013888.1 or KAH2010954.1 or KAH2006591.1 or KAH2011487.1 or KAH2018861.1

891. Acetaldehyde:NADP+ oxidoreductase(1.2.1.4|1.2.1.5|1.2.1.-)
   acetaldehyde + H2O + NADP(3-) → acetate + 2 H+ + NADPH(4-)  (peroxisome)
   Genes: KAH2013888.1 or KAH2010954.1 or KAH2006591.1 or KAH2011487.1 or KAH2018861.1

892. Aldehyde:NADP+ oxidoreductase (1.2.1.5)
   2 H+ + NADPH(4-) + phenylacetate → H2O + NADP(3-) + phenylacetaldehyde  (peroxisome)
   Genes: KAH2013888.1 or KAH2010954.1 or KAH2006591.1 or KAH2011487.1 or KAH2018861.1

893. Phenylacetaldehyde:NAD+ oxidoreductase (1.2.1.5|1.2.1.39)
   H2O + NAD(1-) + phenylacetaldehyde → 2 H+ + NADH(2-) + phenylacetate  (peroxisome)
   Genes: KAH2013888.1 or KAH2010954.1 or KAH2006591.1 or KAH2011487.1 or KAH2018861.1

894. pyruvate carboxy-lyase (acetaldehyde-forming) (4.1.1.1)
   H+ + pyruvate → acetaldehyde + CO2  (peroxisome)
   Genes: KAH2007597.1 or KAH2011754.1 or KAH2007966.1

895. Acetaldehyde:NAD+ oxidoreductase (1.2.1.3|1.2.1.5)
   acetaldehyde + H2O + NAD(1-) → acetate + 2 H+ + NADH(2-)  (peroxisome)
   Genes: KAH2013888.1 or KAH2010954.1 or KAH2006591.1 or KAH2011487.1 or KAH2018861.1

896. D-Aspartate:oxygen oxidoreductase (deaminating) (1.4.3.1|1.4.3.15)
   D-aspartate zwitterion + H2O + dioxygen → hydrogen peroxide + ammonium + oxaloacetate(2-)  (peroxisome)
   Genes: KAH2013321.1

897. protoporphyrinogen-IX:oxygen oxidoreductase (1.3.3.4)
   3 dioxygen + protoporphyrinogen(2-) → 3 hydrogen peroxide + protoporphyrin(2-)  (mitochondrion)
   Genes: KAH2015339.1

898. protoheme ferro-lyase (protoporphyrin-forming) (4.99.1.1)
   iron(2+) + protoporphyrin(2-) → 2 H+ + ferroheme b  (mitochondrion)
   Genes: KAH2017555.1

899. Cytochrome c apocytochrome-c-lyase (4.4.1.17)
   ferroheme b ⇌ ferrocytochrome c  (mitochondrion)
   Genes: KAH2002467.1

900. ferrocytochrome-c:hydrogen-peroxide oxidoreductase (1.11.1.5)
   2 ferrocytochrome c + hydrogen peroxide → 2 ferricytochrome c + 2 H2O  (mitochondrion)
   Genes: KAH2005724.1

901. Complex III (7.1.1.8), EC 1.10.2.2
   2 ferricytochrome c + 4 H+ + ubiquinol-6 → 2 ferrocytochrome c + 4 H+ + ubiquinone-6  (mitochondrion)
   Genes: KAH2005240.1

902. Complex IV - Ferrocytochrome-c:oxygen oxidoreductase (1.7.2.1|1.9.3.1), EC 7.1.1.9
   4 ferrocytochrome c + 8 H+ + dioxygen → 4 ferricytochrome c + 2 H2O + 4 H+  (mitochondrion)

903. pyruvate:2-oxobutanoate acetaldehydetransferase (decarboxylating) (2.2.1.6)
   2-oxobutanoate + H+ + pyruvate → (S)-2-acetyl-2-hydroxybutanoate + CO2  (mitochondrion)
   Genes: KAH2013054.1

904. (1.1.1.86)
   (S)-2-acetyl-2-hydroxybutanoate + H+ + NADPH(4-) → (2R,3R)-2,3-dihydroxy-3-methylpentanoate + NADP(3-)  (mitochondrion)
   Genes: KAH2015735.1

905. (R)-2.3-Dihydroxy-3-methylpentanoate hydro-lyase (4.2.1.9)
   (2R,3R)-2,3-dihydroxy-3-methylpentanoate → (S)-3-methyl-2-oxopentanoate + H2O  (mitochondrion)
   Genes: KAH2016058.1

906. L-Isoleucine:2-oxoglutarate aminotransferase (2.6.1.42)
   (S)-3-methyl-2-oxopentanoate + L-glutamate → 2-oxoglutarate + L-isoleucine zwitterion  (mitochondrion)
   Genes: KAH2012875.1 or KAH2002484.1 or KAH2002752.1

907. 2-Oxoglutarate dehydrogenase complex (1.2.4.2|1.8.1.4|2.3.1.40.5), EC 2.3.1.61
   2-oxoglutarate + coenzyme A(4-) + NAD(1-) → CO2 + NADH(2-) + succinyl-CoA  (mitochondrion)
   Genes: KAH2011577.1

908. (S)-malate:NAD+ oxidoreductase (1.1.1.37|1.1.1.299)
   (S)-malate + NAD(1-) ⇌ H+ + NADH(2-) + oxaloacetate(2-)  (mitochondrion)
   Genes: KAH2009679.1 or KAH2009194.1

909. (1R.2S)-1-hydroxybutane-1.2.4-tricarboxylate:NAD+ oxidoreductase (decarboxylating);homoisocitrate:NAD+ oxidoreductase (decarboxylating) (1.1.1.87|1.1.1.286)
   (-)-homoisocitrate(3-) + NAD(1-) ⇌ 2-oxoadipate(2-) + CO2 + NADH(2-)  (mitochondrion)
   Genes: KAH2016577.1

910. (1.14.13.-)
   2-hexaprenyl-6-methoxy-3-methyl-1,4-benzoquinone + H+ + NADH(2-) + dioxygen → 2-hexaprenyl-5-hydroxy-6-methoxy-3-methyl-1,4-benzoquinone + H2O + NAD(1-)  (mitochondrion)

911. S-adenosyl-L-methionine:2-hexaprenyl-3-methyl-5-hydroxy-6-methoxy-1.4-benzoquinone 3-O-methyltransferase (2.1.1.64)
   2-hexaprenyl-5-hydroxy-6-methoxy-3-methyl-1,4-benzoquinone + S-adenosyl-L-methionine zwitterion → S-adenosyl-L-homocysteine zwitterion + 2 H+ + ubiquinone-6  (mitochondrion)
   Genes: KAH2010642.1

912. S-Adenosyl-L-homocysteine hydrolase (3.3.1.1)
   S-adenosyl-L-homocysteine zwitterion + H2O + H+ ⇌ adenosine + L-homocysteine zwitterion  (mitochondrion)
   Genes: KAH2018349.1

913. ATP:adenosine 5'-phosphotransferase (2.7.1.20|2.7.1.74)
   adenosine + ATP(4-) ⇌ ADP(3-) + AMP(2-) + H+  (mitochondrion)
   Genes: KAH2006559.1

914. ATP:UDP phosphotransferase (2.7.4.6)
   ATP(4-) + UDP(3-) ⇌ ADP(3-) + UTP(4-)  (mitochondrion)
   Genes: KAH2010135.1

915. Succinate:CoA ligase (ADP-forming) (6.2.1.5)
   ADP(3-) + phosphate + succinyl-CoA → ATP(4-) + coenzyme A(4-) + succinate(2-)  (mitochondrion)
   Genes: KAH2011546.1

916. ATP:N-acetyl-L-glutamate 5-phosphotransferase (2.7.2.8)
   N-acetyl-L-glutamate(2-) + ATP(4-) → N-acetyl-L-glutamyl 5-phosphate + ADP(3-)  (mitochondrion)
   Genes: KAH2011125.1

917. N-acetyl-L-glutamate-5-semialdehyde:NADP+ 5-oxidoreductase (phosphrylating) (1.2.1.38)
   N-acetyl-L-glutamyl 5-phosphate + 2 H+ + NADPH(4-) → N-acetyl-L-glutamate 5-semialdehyde + NADP(3-) + phosphate  (mitochondrion)
   Genes: KAH2011125.1

918. N2-Acetyl-L-ornithine:2-oxoglutarate aminotransferase (2.6.1.11)
   N-acetyl-L-glutamate 5-semialdehyde + L-glutamate → N(2)-acetyl-L-ornithine zwitterion + 2-oxoglutarate + H+  (mitochondrion)
   Genes: KAH2016237.1

919. N2-Acetyl-L-ornithine:L-glutamate N-acetyltransferase (2.3.1.35)
   N(2)-acetyl-L-ornithine zwitterion + L-glutamate → N-acetyl-L-glutamate(2-) + L-ornithinium(1+)  (mitochondrion)
   Genes: KAH2009125.1

920. L-ornithine ammonia-lyase (cyclizing L-proline-forming) (4.3.1.12)
   L-ornithinium(1+) → ammonium + L-proline zwitterion  (mitochondrion)
   Genes: KAH2007460.1

921. L-Aspartate:2-oxoglutarate aminotransferase (2.6.1.1)
   L-glutamate + oxaloacetate(2-) ⇌ 2-oxoglutarate + L-aspartate  (mitochondrion)
   Genes: KAH2016683.1 or KAH2005935.1

922. 4-aminobutanoate:2-oxoglutarate aminotransferase (2.6.1.19)
   4-aminobutanoate + 2-oxoglutarate + H+ → L-glutamate + succinicate semialdehyde(1-)  (mitochondrion)
   Genes: KAH2010428.1

923. acetyl-CoA:L-glutamate N-acetyltransferase (2.3.1.1)
   acetyl-CoA(4-) + L-glutamate → N-acetyl-L-glutamate(2-) + coenzyme A(4-) + H+  (mitochondrion)
   Genes: KAH2006744.1

924. pyruvate:NAD+ 2-oxidoreductase (CoA-acetylating) (1.2.4.1|1.8.1.4|2.3.1.12)
   coenzyme A(4-) + NAD(1-) + pyruvate → acetyl-CoA(4-) + CO2 + NADH(2-)  (mitochondrion)
   Genes: KAH2009197.1

925. Acetyl-CoA:carnitine O-acetyltransferase (2.3.1.7)
   acetyl-CoA(4-) + L-carnitine ⇌ O-acetyl-L-carnitine + coenzyme A(4-)  (mitochondrion)
   Genes: KAH2008914.1

926. 3-ketoacyl-CoA thiolase (2.3.1.16)
   3-oxo-(5Z)-dodecenoyl-CoA + coenzyme A(4-) → (3Z)-decenoyl-CoA + acetyl-CoA(4-)  (mitochondrion)
   Genes: KAH2007272.1 or KAH2016635.1 or KAH2009539.1 or KAH2005045.1

927. Delta3-Delta2-enoyl-CoA isomerase (5.3.3.8)
   (3Z)-decenoyl-CoA ⇌ (2E)-decenoyl-CoA  (mitochondrion)
   Genes: KAH2014151.1

928. enoyl-CoA hydratase (4.2.1.17|4.2.1.74), EC 1.1.1.35, 2.3.1.16
   (2E)-decenoyl-CoA + H2O → (R)-3-hydroxy-decanoyl-CoA  (mitochondrion)
   Genes: KAH2007272.1 or KAH2016635.1 or KAH2009539.1 or KAH2005045.1

929. 3-hydroxyacyl-CoA dehydrogenase (1.1.1.35|1.1.1.211), EC 2.3.1.16
   (R)-3-hydroxy-decanoyl-CoA + NAD(1-) → 3-oxo-decanoyl-CoA + H+ + NADH(2-)  (mitochondrion)
   Genes: KAH2007272.1 or KAH2016635.1 or KAH2009539.1 or KAH2005045.1

930. 3-ketoacyl-CoA thiolase (2.3.1.16)
   3-oxo-decanoyl-CoA + coenzyme A(4-) → acetyl-CoA(4-) + octanoyl-CoA(4-)  (mitochondrion)
   Genes: KAH2007272.1 or KAH2016635.1 or KAH2009539.1 or KAH2005045.1

931. acetyl-CoA:oxaloacetate C-acetyltransferase (thioester-hydrolysing) (2.3.3.1|2.3.3.3|2.3.3.16)
   acetyl-CoA(4-) + H2O + oxaloacetate(2-) → citrate(3-) + coenzyme A(4-) + H+  (mitochondrion)
   Genes: KAH2006487.1

932. citrate hydro-lyase (cis-aconitate-forming) (4.2.1.3)
   citrate(3-) → cis-aconitate(3-) + H2O  (mitochondrion)
   Genes: KAH2006647.1

933. isocitrate hydro-lyase (cis-aconitate-forming) (4.2.1.3)
   cis-aconitate(3-) + H2O ⇌ isocitric acid  (mitochondrion)
   Genes: KAH2006647.1

934. isocitrate:NAD+ oxidoreductase (decarboxylating) (1.1.1.41|1.1.1.286)
   isocitric acid + NAD(1-) → 2-oxoglutarate + CO2 + NADH(2-)  (mitochondrion)
   Genes: KAH2012384.1 or KAH2008754.1

935. L-Leucine:2-oxoglutarate aminotransferase (2.6.1.6|2.6.1.42|2.6.1.67)
   4-methyl-2-oxopentanoate + L-glutamate ⇌ 2-oxoglutarate + L-leucine zwitterion  (mitochondrion)
   Genes: KAH2012875.1 or KAH2002484.1 or KAH2002752.1

936. dihydrofolate:NAD+ oxidoreductase (1.5.1.3)
   dihydrofolate(2-) + NAD(1-) ⇌ folate(2-) + H+ + NADH(2-)  (mitochondrion)
   Genes: KAH2012448.1

937. dihydrofolate:NADP+ oxidoreductase (1.5.1.3)
   folate(2-) + H+ + NADPH(4-) → dihydrofolate(2-) + NADP(3-)  (mitochondrion)
   Genes: KAH2012448.1

938. 5.6.7.8-tetrahydrofolate:NADP+ oxidoreductase (1.5.1.3)
   dihydrofolate(2-) + H+ + NADPH(4-) → NADP(3-) + (6S)-5,6,7,8-tetrahydrofolate  (mitochondrion)
   Genes: KAH2012448.1

939. succinate-semialdehyde:NADP+ oxidoreductase (1.2.1.16|1.2.1.79)
   H2O + NADP(3-) + succinicate semialdehyde(1-) → 2 H+ + NADPH(4-) + succinate(2-)  (mitochondrion)
   Genes: KAH2018901.1

940. (R)-2.3-dihydroxy-3-methylbutanoate:NADP+ oxidoreductase (isomerizing) (1.1.1.86|1.1.1.383)
   (S)-2-acetolactate + NADPH(4-) → (R)-2,3-dihydroxy-3-methylbutanoate + NADP(3-)  (mitochondrion)
   Genes: KAH2015735.1

941. (R)-2.3-Dihydroxy-3-methylbutanoate hydro-lyase (4.2.1.9)
   (R)-2,3-dihydroxy-3-methylbutanoate → 3-methyl-2-oxobutanoate + H2O  (mitochondrion)
   Genes: KAH2016058.1

942. 5.10-Methylenetetrahydrofolate:3-methyl-2-oxobutanoate hydroxymethyltransferase (2.1.2.11)
   3-methyl-2-oxobutanoate + H2O + (6R)-5,10-methylenetetrahydrofolate(2-) → 2-dehydropantoate + (6S)-5,6,7,8-tetrahydrofolate  (mitochondrion)
   Genes: KAH2011263.1

943. 5.10-Methylenetetrahydrofolate:glycine hydroxymethyltransferase (2.1.2.1)
   L-serine zwitterion + (6S)-5,6,7,8-tetrahydrofolate ⇌ glycine zwitterion + H2O + (6R)-5,10-methylenetetrahydrofolate(2-)  (mitochondrion)
   Genes: KAH2011299.1

944. succinyl-CoA:glycine C-succinyltransferase (decarboxylating) (2.3.1.37)
   glycine zwitterion + succinyl-CoA → 5-amino-4-oxopentanoate + CO2 + coenzyme A(4-)  (mitochondrion)
   Genes: KAH2015059.1

945. 3-ketoacyl-CoA thiolase (2.3.1.16)
   3-oxo-(9Z,12Z,15Z)-alpha-Linolenoyl-CoA + coenzyme A(4-) → (7Z,10Z,13Z)-hexadecatrienoyl-CoA + acetyl-CoA(4-)  (mitochondrion)
   Genes: KAH2007272.1 or KAH2016635.1 or KAH2009539.1 or KAH2005045.1

946. long-chain acyl-CoA dehydrogenase (1.3.8.8|1.3.8.7|1.3.8.9)
   (7Z,10Z,13Z)-hexadecatrienoyl-CoA + FAD(3-) → (2E,7Z,10Z,13Z)-hexadecatetraenoyl-CoA + FADH2(2-) + H+  (mitochondrion)
   Genes: KAH2010447.1

947. enoyl-CoA hydratase (4.2.1.17|4.2.1.74), EC 1.1.1.35, 2.3.1.16
   (2E,7Z,10Z,13Z)-hexadecatetraenoyl-CoA + H2O → (R)-3-hydroxy-(7Z,10Z,13Z)-hexadecatrienoyl-CoA  (mitochondrion)
   Genes: KAH2007272.1 or KAH2016635.1 or KAH2009539.1 or KAH2005045.1

948. 3-hydroxyacyl-CoA dehydrogenase (1.1.1.35|1.1.1.211), EC 2.3.1.16
   (R)-3-hydroxy-(7Z,10Z,13Z)-hexadecatrienoyl-CoA + NAD(1-) → 3-oxo-(7Z,10Z,13Z)-hexadecatrienoyl-CoA + H+ + NADH(2-)  (mitochondrion)
   Genes: KAH2007272.1 or KAH2016635.1 or KAH2009539.1 or KAH2005045.1

949. 3-ketoacyl-CoA thiolase (2.3.1.16)
   3-oxo-(7Z,10Z,13Z)-hexadecatrienoyl-CoA + coenzyme A(4-) → (5Z,8Z,11Z)-tetradecatrienoyl-CoA + acetyl-CoA(4-)  (mitochondrion)
   Genes: KAH2007272.1 or KAH2016635.1 or KAH2009539.1 or KAH2005045.1

950. long-chain acyl-CoA dehydrogenase (1.3.8.8|1.3.8.7|1.3.8.9)
   (5Z,8Z,11Z)-tetradecatrienoyl-CoA + FAD(3-) → (2E,5Z,8Z,11Z)-tetradecatetraenoyl-CoA + FADH2(2-) + H+  (mitochondrion)
   Genes: KAH2010447.1

951. enoyl-CoA hydratase (4.2.1.17|4.2.1.74), EC 1.1.1.35, 2.3.1.16
   (2E,5Z,8Z,11Z)-tetradecatetraenoyl-CoA + H2O → (R)-3-hydroxy-(5Z,8Z,11Z)-tetradecatrienoyl-CoA  (mitochondrion)
   Genes: KAH2007272.1 or KAH2016635.1 or KAH2009539.1 or KAH2005045.1

952. 3-hydroxyacyl-CoA dehydrogenase (1.1.1.35|1.1.1.211), EC 2.3.1.16
   (R)-3-hydroxy-(5Z,8Z,11Z)-tetradecatrienoyl-CoA + NAD(1-) → 3-oxo-(5Z,8Z,11Z)-tetradecatrienoyl-CoA + NADH(2-)  (mitochondrion)
   Genes: KAH2007272.1 or KAH2016635.1 or KAH2009539.1 or KAH2005045.1

953. 3-ketoacyl-CoA thiolase (2.3.1.16)
   3-oxo-(5Z,8Z,11Z)-tetradecatrienoyl-CoA + coenzyme A(4-) → (3Z,6Z,9Z)-dodecatrienoyl-CoA + acetyl-CoA(4-)  (mitochondrion)
   Genes: KAH2007272.1 or KAH2016635.1 or KAH2009539.1 or KAH2005045.1

954. Delta3-Delta2-enoyl-CoA isomerase (5.3.3.8)
   (3Z,6Z,9Z)-dodecatrienoyl-CoA ⇌ (2E,6Z,9Z)-dodecatrienoyl-CoA  (mitochondrion)
   Genes: KAH2014151.1

955. enoyl-CoA hydratase (4.2.1.17|4.2.1.74), EC 1.1.1.35, 2.3.1.16
   (2E,6Z,9Z)-dodecatrienoyl-CoA + H2O → (R)-3-hydroxy-(6Z,9Z)-dodecadienoyl-CoA  (mitochondrion)
   Genes: KAH2007272.1 or KAH2016635.1 or KAH2009539.1 or KAH2005045.1

956. 3-hydroxyacyl-CoA dehydrogenase (1.1.1.35|1.1.1.211), EC 2.3.1.16
   (R)-3-hydroxy-(6Z,9Z)-dodecadienoyl-CoA + H+ + NAD(1-) → 3-oxo-(6Z,9Z)-dodecadienoyl-CoA + NADH(2-)  (mitochondrion)
   Genes: KAH2007272.1 or KAH2016635.1 or KAH2009539.1 or KAH2005045.1

957. 3-ketoacyl-CoA thiolase (2.3.1.16)
   3-oxo-(6Z,9Z)-dodecadienoyl-CoA + coenzyme A(4-) → (4Z,7Z)-decadienoyl-CoA + acetyl-CoA(4-)  (mitochondrion)
   Genes: KAH2007272.1 or KAH2016635.1 or KAH2009539.1 or KAH2005045.1

958. medium-chain acyl-CoA dehydrogenase (1.3.8.8|1.3.8.7|1.3.8.9)
   (4Z,7Z)-decadienoyl-CoA + FAD(3-) → (2E,4Z,7Z)-decatrienoyl-CoA + FADH2(2-) + H+  (mitochondrion)
   Genes: KAH2010447.1

959. 2.4-dienoyl-CoA reductase (NADPH) (1.3.1.34)
   (2E,4Z,7Z)-decatrienoyl-CoA + H+ + NADPH(4-) → (3E,7Z)-decadienoyl-CoA + NADP(3-)  (mitochondrion)
   Genes: KAH2017530.1

960. Delta3-Delta2-enoyl-CoA isomerase (5.3.3.8)
   (3E,7Z)-decadienoyl-CoA ⇌ (2E,7Z)-decadienoyl-CoA  (mitochondrion)
   Genes: KAH2014151.1

961. enoyl-CoA hydratase (4.2.1.17|4.2.1.74), EC 1.1.1.35, 2.3.1.16
   (2E,7Z)-decadienoyl-CoA + H2O → (R)-3-hydroxy-(7Z)-decenoyl-CoA  (mitochondrion)
   Genes: KAH2007272.1 or KAH2016635.1 or KAH2009539.1 or KAH2005045.1

962. 3-hydroxyacyl-CoA dehydrogenase (1.1.1.35|1.1.1.211), EC 2.3.1.16
   (R)-3-hydroxy-(7Z)-decenoyl-CoA + NAD(1-) → 3-oxo-(7Z)-decenoyl-CoA + H+ + NADH(2-)  (mitochondrion)
   Genes: KAH2007272.1 or KAH2016635.1 or KAH2009539.1 or KAH2005045.1

963. 3-ketoacyl-CoA thiolase (2.3.1.16)
   3-oxo-(7Z)-decenoyl-CoA + coenzyme A(4-) → (5Z)-octenoyl-CoA + acetyl-CoA(4-) + 2 H+  (mitochondrion)
   Genes: KAH2007272.1 or KAH2016635.1 or KAH2009539.1 or KAH2005045.1

964. medium-chain acyl-CoA dehydrogenase (1.3.8.8|1.3.8.7)
   (5Z)-octenoyl-CoA + FAD(3-) + H+ → (2E,5Z)-octadienoyl-CoA + FADH2(2-)  (mitochondrion)
   Genes: KAH2010447.1

965. enoyl-CoA hydratase (4.2.1.17|4.2.1.74), EC 1.1.1.35, 2.3.1.16
   (2E,5Z)-octadienoyl-CoA + H2O + 2 H+ → (R)-3-hydroxy-(5Z)-octenoyl-CoA  (mitochondrion)
   Genes: KAH2007272.1 or KAH2016635.1 or KAH2009539.1 or KAH2005045.1

966. 3-hydroxyacyl-CoA dehydrogenase (1.1.1.35|1.1.1.211), EC 2.3.1.16
   (R)-3-hydroxy-(5Z)-octenoyl-CoA + NAD(1-) → 3-oxo-(5Z)-octenoyl-CoA + 3 H+ + NADH(2-)  (mitochondrion)
   Genes: KAH2007272.1 or KAH2016635.1 or KAH2009539.1 or KAH2005045.1

967. 3-ketoacyl-CoA thiolase (2.3.1.16)
   3-oxo-(5Z)-octenoyl-CoA + coenzyme A(4-) → (3Z)-hexenoyl-CoA + acetyl-CoA(4-)  (mitochondrion)
   Genes: KAH2007272.1 or KAH2016635.1 or KAH2009539.1 or KAH2005045.1

968. Delta3-Delta2-enoyl-CoA isomerase (5.3.3.8)
   (3Z)-hexenoyl-CoA ⇌ (2E)-hexenoyl-CoA  (mitochondrion)
   Genes: KAH2014151.1

969. enoyl-CoA hydratase (4.2.1.17|4.2.1.74), EC 1.1.1.35, 2.3.1.16
   (2E)-hexenoyl-CoA + H2O → (R)-3-hydroxy-hexanoyl-CoA  (mitochondrion)
   Genes: KAH2007272.1 or KAH2016635.1 or KAH2009539.1 or KAH2005045.1

970. 3-hydroxyacyl-CoA dehydrogenase (1.1.1.35|1.1.1.211), EC 2.3.1.16
   (R)-3-hydroxy-hexanoyl-CoA + NAD(1-) → 3-oxo-hexanoyl-CoA + H+ + NADH(2-)  (mitochondrion)
   Genes: KAH2007272.1 or KAH2016635.1 or KAH2009539.1 or KAH2005045.1

971. 3-ketoacyl-CoA thiolase (2.3.1.16)
   3-oxo-hexanoyl-CoA + coenzyme A(4-) → acetyl-CoA(4-) + butyryl-CoA(4-)  (mitochondrion)
   Genes: KAH2007272.1 or KAH2016635.1 or KAH2009539.1 or KAH2005045.1

972. 3-ketoacyl-CoA thiolase (2.3.1.16)
   3-oxo-(4E)-undecenoyl-CoA + coenzyme A(4-) ⇌ (2E)-nonenoyl-CoA + acetyl-CoA(4-) + 2 H+  (mitochondrion)
   Genes: KAH2007272.1 or KAH2016635.1 or KAH2009539.1 or KAH2005045.1

973. enoyl-CoA hydratase (4.2.1.17|4.2.1.74), EC 1.1.1.35, 2.3.1.16
   (2E)-nonenoyl-CoA + H2O → (R)-3-hydroxy-nonanoyl-CoA  (mitochondrion)
   Genes: KAH2007272.1 or KAH2016635.1 or KAH2009539.1 or KAH2005045.1

974. 3-hydroxyacyl-CoA dehydrogenase (1.1.1.35|1.1.1.211), EC 2.3.1.16
   (R)-3-hydroxy-nonanoyl-CoA + NAD(1-) → 3-oxo-nonanoyl-CoA + H+ + NADH(2-)  (mitochondrion)
   Genes: KAH2007272.1 or KAH2016635.1 or KAH2009539.1 or KAH2005045.1

975. 3-ketoacyl-CoA thiolase (2.3.1.16)
   3-oxo-nonanoyl-CoA + coenzyme A(4-) → acetyl-CoA(4-) + heptanoyl-CoA  (mitochondrion)
   Genes: KAH2007272.1 or KAH2016635.1 or KAH2009539.1 or KAH2005045.1

976. medium-chain acyl-CoA dehydrogenase (1.3.8.7|1.3.8.8)
   FAD(3-) + heptanoyl-CoA → (2E)-heptenoyl-CoA + FADH2(2-) + H+  (mitochondrion)
   Genes: KAH2010447.1

977. enoyl-CoA hydratase (4.2.1.17|4.2.1.74), EC 1.1.1.35, 2.3.1.16
   (2E)-heptenoyl-CoA + H2O + 2 H+ → (R)-3-hydroxy-heptanoyl-CoA  (mitochondrion)
   Genes: KAH2007272.1 or KAH2016635.1 or KAH2009539.1 or KAH2005045.1

978. 3-hydroxyacyl-CoA dehydrogenase (1.1.1.35|1.1.1.211), EC 2.3.1.16
   (R)-3-hydroxy-heptanoyl-CoA + NAD(1-) → 3-oxo-heptanoyl-CoA + H+ + NADH(2-)  (mitochondrion)
   Genes: KAH2007272.1 or KAH2016635.1 or KAH2009539.1 or KAH2005045.1

979. 3-ketoacyl-CoA thiolase (2.3.1.16)
   3-oxo-heptanoyl-CoA + coenzyme A(4-) → acetyl-CoA(4-) + pentanoyl-CoA(4-)  (mitochondrion)
   Genes: KAH2007272.1 or KAH2016635.1 or KAH2009539.1 or KAH2005045.1

980. short-chain acyl-CoA dehydrogenase (1.3.8.1)
   FAD(3-) + H+ + pentanoyl-CoA(4-) → (2E)-pentenoyl-CoA + FADH2(2-)  (mitochondrion)

981. enoyl-CoA hydratase (4.2.1.17|4.2.1.74), EC 1.1.1.35, 2.3.1.16
   (2E)-pentenoyl-CoA + H2O → (R)-3-hydroxy-pentanoyl-CoA  (mitochondrion)
   Genes: KAH2007272.1 or KAH2016635.1 or KAH2009539.1 or KAH2005045.1

982. 3-hydroxyacyl-CoA dehydrogenase (1.1.1.35|1.1.1.211), EC 2.3.1.16
   (R)-3-hydroxy-pentanoyl-CoA + NAD(1-) → 3-oxo-pentanoyl-CoA + H+ + NADH(2-)  (mitochondrion)
   Genes: KAH2007272.1 or KAH2016635.1 or KAH2009539.1 or KAH2005045.1

983. 3-ketoacyl-CoA thiolase (2.3.1.16)
   3-oxo-pentanoyl-CoA + coenzyme A(4-) → acetyl-CoA(4-) + propionyl-CoA(4-)  (mitochondrion)
   Genes: KAH2007272.1 or KAH2016635.1 or KAH2009539.1 or KAH2005045.1

984. (2.3.1.7)
   coenzyme A(4-) + O-propanoylcarnitine ⇌ L-carnitine + propionyl-CoA(4-)  (mitochondrion)
   Genes: KAH2008914.1

985. propanoyl-CoA:formate C-propanoyltransferase (2.3.1.54)_1_1_1_1_0_1_1_1_1_0_1_1_1_1_0_1_1_1_1_0_1_1_1_1_0
   2-oxobutanoate + coenzyme A(4-) ⇌ formate + propionyl-CoA(4-)  (mitochondrion)

986. formate:NAD+ oxidoreductase (1.2.1.2|1.17.1.9)
   formate + NAD(1-) → CO2 + NADH(2-)  (mitochondrion)
   Genes: KAH2009500.1

987. NADH:ubiquinone oxidoreductase (1.6.5.2|1.6.5.9|1.6.5.11 )
   H+ + NADH(2-) + ubiquinone-6 → NAD(1-) + ubiquinol-6  (mitochondrion)
   Genes: KAH2008162.1

988. 3-hydroxyacyl-CoA dehydrogenase (1.1.1.35|1.1.1.211), EC 2.3.1.16
   (R)-3-hydroxy-lauroyl-CoA + NAD(1-) → 3-oxo-lauroyl-CoA + H+ + NADH(2-)  (mitochondrion)
   Genes: KAH2007272.1 or KAH2016635.1 or KAH2009539.1 or KAH2005045.1

989. 3-ketoacyl-CoA thiolase (2.3.1.16)
   3-oxo-lauroyl-CoA + coenzyme A(4-) → acetyl-CoA(4-) + decanoyl-CoA  (mitochondrion)
   Genes: KAH2007272.1 or KAH2016635.1 or KAH2009539.1 or KAH2005045.1

990. decanoyl-CoA:electron-transfer flavoprotein 2.3-oxidoreductase (1.3.8.7|1.3.8.8)
   decanoyl-CoA + FAD(3-) + H+ → (2E)-decenoyl-CoA + FADH2(2-)  (mitochondrion)
   Genes: KAH2010447.1

991. Electron-transferring-flavoprotein:ubiquinone oxidoreductase (1.5.5.1)
   FADH2(2-) + ubiquinone-6 ⇌ FAD(3-) + H+ + ubiquinol-6  (mitochondrion)
   Genes: KAH2015199.1

992. lauroyl-CoA:electron-transfer flavoprotein 2.3-oxidoreductase (1.3.8.7|1.3.8.8)
   dodecanoyl-CoA + FAD(3-) → (2E)-dodecenoyl-CoA + FADH2(2-) + H+  (mitochondrion)
   Genes: KAH2010447.1

993. enoyl-CoA hydratase (4.2.1.17|4.2.1.74), EC 1.1.1.35, 2.3.1.16
   (2E)-dodecenoyl-CoA + H2O + 2 H+ → (R)-3-hydroxy-lauroyl-CoA  (mitochondrion)
   Genes: KAH2007272.1 or KAH2016635.1 or KAH2009539.1 or KAH2005045.1

994. palmitoyl-CoA:electron-transfer flavoprotein 2.3-oxidoreductase (1.3.8.7|1.3.8.8|1.3.8.9)
   FAD(3-) + H+ + palmitoyl-CoA(4-) → (2E)-hexadecenoyl-CoA + FADH2(2-)  (mitochondrion)
   Genes: KAH2010447.1

995. enoyl-CoA hydratase (4.2.1.17|4.2.1.74), EC 1.1.1.35, 2.3.1.16
   (2E)-hexadecenoyl-CoA + H2O → (R)-3-hydroxy-palmitoyl-CoA  (mitochondrion)
   Genes: KAH2007272.1 or KAH2016635.1 or KAH2009539.1 or KAH2005045.1

996. 3-hydroxyacyl-CoA dehydrogenase (1.1.1.35|1.1.1.211), EC 2.3.1.16
   (R)-3-hydroxy-palmitoyl-CoA + NAD(1-) → 3-oxo-palmitoyl-CoA + H+ + NADH(2-)  (mitochondrion)
   Genes: KAH2007272.1 or KAH2016635.1 or KAH2009539.1 or KAH2005045.1

997. 3-ketoacyl-CoA thiolase (2.3.1.16)
   3-oxo-palmitoyl-CoA + coenzyme A(4-) → acetyl-CoA(4-) + myristoyl-CoA(4-)  (mitochondrion)
   Genes: KAH2007272.1 or KAH2016635.1 or KAH2009539.1 or KAH2005045.1

998. long-chain acyl-CoA dehydrogenase (1.3.8.8|1.3.8.7)
   FAD(3-) + H+ + myristoyl-CoA(4-) → (2E)-tetradecenoyl-CoA + FADH2(2-)  (mitochondrion)
   Genes: KAH2010447.1

999. enoyl-CoA hydratase (4.2.1.17|4.2.1.74), EC 1.1.1.35, 2.3.1.16
   (2E)-tetradecenoyl-CoA + H2O → (S)-3-hydroxytetradecanoyl-CoA  (mitochondrion)
   Genes: KAH2007272.1 or KAH2016635.1 or KAH2009539.1 or KAH2005045.1

1000. 3-hydroxyacyl-CoA dehydrogenase (1.1.1.35|1.1.1.211), EC 2.3.1.16
   (S)-3-hydroxytetradecanoyl-CoA + NAD(1-) → 3-oxo-tetradecanoyl-CoA + H+ + NADH(2-)  (mitochondrion)
   Genes: KAH2007272.1 or KAH2016635.1 or KAH2009539.1 or KAH2005045.1

1001. 3-ketoacyl-CoA thiolase (2.3.1.16)
   3-oxo-tetradecanoyl-CoA + coenzyme A(4-) + 2 H+ → acetyl-CoA(4-) + dodecanoyl-CoA  (mitochondrion)
   Genes: KAH2007272.1 or KAH2016635.1 or KAH2009539.1 or KAH2005045.1

1002. D-Mannitol:NAD+ 2-oxidoreductase (1.1.1.67)
   D-mannitol + NAD(1-) ⇌ D-fructose + H+ + NADH(2-)  (mitochondrion)
   Genes: KAH2011709.1

1003. D-Mannitol:NAD+ 2-oxidoreductase (1.1.1.11|1.1.1.67)
   D-fructose + H+ + NADPH(4-) → D-mannitol + NADP(3-)  (mitochondrion)
   Genes: KAH2011709.1

1004. glycine cleavage system (1.4.4.2|1.8.1.4|2.1.2.10)
   glycine zwitterion + NAD(1-) + (6S)-5,6,7,8-tetrahydrofolate ⇌ CO2 + (6R)-5,10-methylenetetrahydrofolate(2-) + NADH(2-) + ammonium  (mitochondrion)
   Genes: KAH2011500.1

1005. 5-methyltetrahydrofolate:NAD+ oxidoreductase (1.5.1.20)
   5-methyltetrahydrofolate(2-) + NAD(1-) ⇌ H+ + (6R)-5,10-methylenetetrahydrofolate(2-) + NADH(2-)  (mitochondrion)
   Genes: KAH2010133.1

1006. 5.6.7.8-tetrahydrofolate:NAD+ oxidoreductase (1.5.1.3)
   NAD(1-) + (6S)-5,6,7,8-tetrahydrofolate ⇌ dihydrofolate(2-) + H+ + NADH(2-)  (mitochondrion)
   Genes: KAH2012448.1

1007. NADH:ferricytochrome-b5 oxidoreductase (1.6.2.2)
   2 ferricytochrome b5 + NADH(2-) ⇌ 2 ferrocytochrome b5 + H+ + NAD(1-)  (mitochondrion)
   Genes: KAH2014289.1 or KAH2017417.1

1008. acyl-CoA desaturase (1.14.19.1)
   2 ferrocytochrome b5 + 2 H+ + dioxygen + palmitoyl-CoA(4-) → (9Z)-palmitoleoyl-CoA + 2 ferricytochrome b5 + 2 H2O  (mitochondrion)
   Genes: KAH2017117.1

1009. long-chain acyl-CoA dehydrogenase (1.3.8.8|1.3.8.7|1.3.8.9)
   (9Z)-palmitoleoyl-CoA + FAD(3-) → (2E,9Z)-hexadecadienoyl-CoA + FADH2(2-) + H+  (mitochondrion)
   Genes: KAH2010447.1

1010. enoyl-CoA hydratase (4.2.1.17|4.2.1.74), EC 1.1.1.35, 2.3.1.16
   (2E,9Z)-hexadecadienoyl-CoA + H2O → (R)-3-hydroxy-(9Z)-hexadecenoyl-CoA  (mitochondrion)
   Genes: KAH2007272.1 or KAH2016635.1 or KAH2009539.1 or KAH2005045.1

1011. 3-hydroxyacyl-CoA dehydrogenase (1.1.1.35|1.1.1.211), EC 2.3.1.16
   (R)-3-hydroxy-(9Z)-hexadecenoyl-CoA + NAD(1-) → 3-oxo-(9Z)-palmitoleoyl-CoA + H+ + NADH(2-)  (mitochondrion)
   Genes: KAH2007272.1 or KAH2016635.1 or KAH2009539.1 or KAH2005045.1

1012. 3-ketoacyl-CoA thiolase (2.3.1.16)
   3-oxo-(9Z)-palmitoleoyl-CoA + coenzyme A(4-) + 2 H+ → (7Z)-tetradecenoyl-CoA + acetyl-CoA(4-)  (mitochondrion)
   Genes: KAH2007272.1 or KAH2016635.1 or KAH2009539.1 or KAH2005045.1

1013. long-chain acyl-CoA dehydrogenase (1.3.8.8|1.3.8.7|1.3.8.9)
   (7Z)-tetradecenoyl-CoA + FAD(3-) → (2E,7Z)-tetradecadienoyl-CoA + FADH2(2-) + H+  (mitochondrion)
   Genes: KAH2010447.1

1014. enoyl-CoA hydratase (4.2.1.17|4.2.1.74), EC 1.1.1.35, 2.3.1.16
   (2E,7Z)-tetradecadienoyl-CoA + H2O → (R)-3-hydroxy-(7Z)-tetradecenoyl-CoA  (mitochondrion)
   Genes: KAH2007272.1 or KAH2016635.1 or KAH2009539.1 or KAH2005045.1

1015. 3-hydroxyacyl-CoA dehydrogenase (1.1.1.35|1.1.1.211), EC 2.3.1.16
   (R)-3-hydroxy-(7Z)-tetradecenoyl-CoA + NAD(1-) → 3-oxo-(7Z)-tetradecenoyl-CoA + H+ + NADH(2-)  (mitochondrion)
   Genes: KAH2007272.1 or KAH2016635.1 or KAH2009539.1 or KAH2005045.1

1016. 3-ketoacyl-CoA thiolase (2.3.1.16)
   3-oxo-(7Z)-tetradecenoyl-CoA + coenzyme A(4-) → (5Z)-dodecenoyl-CoA + acetyl-CoA(4-)  (mitochondrion)
   Genes: KAH2007272.1 or KAH2016635.1 or KAH2009539.1 or KAH2005045.1

1017. medium-chain acyl-CoA dehydrogenase (1.3.8.8|1.3.8.7)
   (5Z)-dodecenoyl-CoA + FAD(3-) → (2E,5Z)-dodecadienoyl-CoA + FADH2(2-) + H+  (mitochondrion)
   Genes: KAH2010447.1

1018. enoyl-CoA hydratase (4.2.1.17|4.2.1.74), EC 1.1.1.35, 2.3.1.16
   (2E,5Z)-dodecadienoyl-CoA + H2O → (R)-3-hydroxy-(5Z)-dodecenoyl-CoA  (mitochondrion)
   Genes: KAH2007272.1 or KAH2016635.1 or KAH2009539.1 or KAH2005045.1